Lipopolysaccharide Biosynthesis / Recycling in Nitrosomonas europaea
Subsystem of iGC535_Pyruvate (abzuniga22/gem3), a genome-scale metabolic model of Nitrosomonas europaea. It holds 4 reactions and 2 genes.

1. 3-hydroxybenzoyl-CoA thioesterase (3HBZCT)
   H2O + 3-hydroxybenzoyl-CoA -> Coenzyme A + 3-Hydroxybenzoate  (cytosol)
   Genes: ALW85_RS04355
   Note: Reaction included by getModelFromHomology

2. Core oligosaccharide lipid A transport via ABC system (periplasm) (COLIPAabcpp)
   ATP [cytosol] + H2O [cytosol] + Core oligosaccharide lipid A [cytosol] -> ADP [cytosol] + H+ [cytosol] + Phosphate [cytosol] + Core oligosaccharide lipid A [periplasm]
   Genes: ALW85_RS12795
   Note: Reaction included by getModelFromHomology

3. Lipid (cold) A transport via ABC system (periplasm) (LIPACabcpp)
   ATP [cytosol] + H2O [cytosol] + Cold adapted KDO(2)-lipid (A) [cytosol] -> ADP [cytosol] + H+ [cytosol] + Phosphate [cytosol] + Cold adapted KDO(2)-lipid (A) [periplasm]
   Genes: ALW85_RS12795
   Note: Reaction included by getModelFromHomology

4. Lipid A transport via ABC system (periplasm) (LIPAabcpp)
   ATP [cytosol] + H2O [cytosol] + KDO(2)-lipid (A) [cytosol] -> ADP [cytosol] + H+ [cytosol] + Phosphate [cytosol] + KDO(2)-lipid (A) [periplasm]
   Genes: ALW85_RS12795
   Note: Reaction included by getModelFromHomology

Genes: ALW85_RS04355, ALW85_RS12795